One carbon pool by folate in Blautia wexlerae DSM 19850
Subsystem of 1121115.15 (emmamglass/ProbioticsAndWomensHealth), a genome-scale metabolic model of Blautia wexlerae DSM 19850. It holds 16 reactions and 16 genes.
The model file names no subsystems; reactions are grouped by the subsystem or pathway that their identifiers have in BiGG, VMH, KEGG or MetaCyc, so a group may be only a fragment of its pathway.
Gene identifiers with a prefix, such as rum:CK1_06990, appear to be sequence matches in KEGG and can belong to other species.

1. 5-Formyltetrahydrofolate Cyclo-Ligase (rxn32228_c), EC 6.3.3.2
   5-Formyltetrahydrofolate + ATP → ADP + Phosphate + 5-10-Methenyltetrahydrofolate  (cytosol)
   Genes: rum:CK1_06990 or rob:CK5_27780

2. Methenyltetrahydrofolate Cyclohydrolase (rxn35246_c), EC 3.5.4.9
   H+ + 10-Formyltetrahydrofolate ⇌ H2O + 5-10-Methenyltetrahydrofolate  (cytosol)
   Genes: rob:CK5_28600

3. Methylenetetrahydrofolate Dehydrogenase (Nadp+) (rxn32777_c), EC 1.5.1.5
   NADPH + 5-10-Methenyltetrahydrofolate ⇌ NADP + 5-10-Methylenetetrahydrofolate  (cytosol)
   Genes: rob:CK5_28600

4. 5-Methyltetrahydrofolate:Nad+ Oxidoreductase (rxn35346_c), EC 1.5.1.20
   NADH + H+ + 5-10-Methylenetetrahydrofolate ⇌ NAD + 5-Methyltetrahydrofolate  (cytosol)
   Genes: tid:Thein_1161 or rum:CK1_23530 or gpa:GPA_07170 or bbar:RHAL1_02630

5. 5,10-methylenetetrahydrofolate reductase (FADH)-(NADP) (rxn31870_c), EC 1.5.1.20
   NADPH + H+ + 5-10-Methylenetetrahydrofolate ⇌ NADP + 5-Methyltetrahydrofolate  (cytosol)
   Genes: tid:Thein_1161 or rum:CK1_23530 or gpa:GPA_07170 or bbar:RHAL1_02630

6. 5-Formiminotetrahydrofolate ammonia-lyase (cyclizing) (rxn01654_c), EC 4.3.1.4
   5-Formiminotetrahydrofolate + 2 H+ ⇌ NH3 + 5-10-Methenyltetrahydrofolate  (cytosol)
   Genes: ttr:Tter_0694

7. N2-Formyl-N1-(5-phospho-D-ribosyl)glycinamide formyltransferase (rxn35343_c), EC 2.1.2.2
   2 H+ + Tetrahydrofolate + N-Formyl-GAR ⇌ H2O + 5-10-Methenyltetrahydrofolate + GAR  (cytosol)
   Genes: rob:CK5_10230

8. 5-Formyltetrahydrofolate:L-glutamate N-formiminotransferase (rxn02283_c), EC 2.1.2.5
   L-Glutamate + 5-Formyltetrahydrofolate → N-Formyl-L-glutamate + H+ + Tetrahydrofolate  (cytosol)
   Genes: ttr:Tter_0694

9. 10-Formyltetrahydrofolate:L-methionyl-tRNA N-formyltransferase (rxn30128_c), EC 2.1.2.9
   L-Methionyl-tRNA + 10-Formyltetrahydrofolate ⇌ Tetrahydrofolate + N-Formylmethionyl-tRNA + H+  (cytosol)
   Genes: srb:P148_SR1C001G0826 or tmr:Tmar_0918 or rob:CK5_17380

10. 5,6,7,8-Tetrahydrofolate:Nadp+ Oxidoreductase (rxn12649_c), EC 1.5.1.3
   Folate + 2 NADPH + 2 H+ ⇌ 2 NADP + Tetrahydrofolate  (cytosol)
   Genes: aarg:Aargi30884_28250 or rum:CK1_00420

11. 5,6,7,8-tetrahydrofolate:NADP+ oxidoreductase (rxn30104_c), EC 1.5.1.3
   NADP + Tetrahydrofolate ⇌ NADPH + H+ + Dihydrofolate  (cytosol)
   Genes: aarg:Aargi30884_28250 or rum:CK1_00420

12. Dihydrofolate:NAD+ oxidoreductase (rxn01601_c), EC 1.5.1.3
   NAD + Dihydrofolate ⇌ NADH + H+ + Folate  (cytosol)
   Genes: aarg:Aargi30884_28250 or rum:CK1_00420

13. 5,6,7,8-Tetrahydrofolate:NAD+ oxidoreductase (rxn14120_c), EC 1.5.1.3
   2 NAD + Tetrahydrofolate ⇌ 2 NADH + 2 H+ + Folate  (cytosol)
   Genes: aarg:Aargi30884_28250 or rum:CK1_00420

14. Dihydrofolate:NADP+ oxidoreductase (rxn01602_c), EC 1.5.1.3
   NADP + Dihydrofolate ⇌ NADPH + H+ + Folate  (cytosol)
   Genes: aarg:Aargi30884_28250 or rum:CK1_00420

15. 5,6,7,8-Tetrahydrofolate:NAD+ oxidoreductase (rxn32434_c), EC 1.5.1.3
   NADH + H+ + Dihydrofolate ⇌ NAD + Tetrahydrofolate  (cytosol)
   Genes: aarg:Aargi30884_28250 or rum:CK1_00420

16. Formate--Tetrahydrofolate Ligase (rxn31923_c), EC 6.3.4.3
   ATP + Formate + Tetrahydrofolate ⇌ ADP + Phosphate + 10-Formyltetrahydrofolate  (cytosol)
   Genes: rob:CK5_32720 or asac:ATHSA_0965

Genes: rob:CK5_28600, srb:P148_SR1C001G0826, tmr:Tmar_0918, rob:CK5_17380, rum:CK1_06990, rob:CK5_27780, ttr:Tter_0694, tid:Thein_1161, rum:CK1_23530, gpa:GPA_07170, bbar:RHAL1_02630, aarg:Aargi30884_28250, rum:CK1_00420, rob:CK5_32720, asac:ATHSA_0965, rob:CK5_10230